One subsystem of AGORA2 Capnocytophaga sp oral taxon 335 str F0486, a genome-scale metabolic model of Capnocytophaga sp oral taxon 335 str F0486, version 2.01: 7 reactions and 7 genes.

1. glutamate racemase, EC 5.1.1.3
   D-Glutamate ⇌ L-glutamate  (cytosol)
   Genes: HMPREF1320_RS04775
   MetaNetX MNXR31606

2. Glutamine Synthetase, EC 6.3.1.2
   ATP + L-glutamate + Ammonium → ADP + L-glutamine + proton + hydrogenphosphate  (cytosol)
   Genes: HMPREF1320_RS07975
   Rhea 16172; KEGG R00253; MetaNetX MNXR100024

3. glutaminase, EC 1.4.1.13, 1.4.7.1, 3.5.1.2, 3.5.1.38, 4.3.3.6, 6.3.4.2, 6.3.5.2, 6.3.5.4, 6.3.5.5
   L-glutamine + Water → L-glutamate + Ammonium  (cytosol)
   Genes: HMPREF1320_RS08055 or HMPREF1320_RS09620
   Rhea 15892; KEGG R00256; MetaNetX MNXR100030

4. glutamate dehydrogenase (NADP), EC 1.4.1.4
   L-glutamate + Water + Nicotinamide adenine dinucleotide phosphate ⇌ 2-Oxoglutarate + proton + Nicotinamide adenine dinucleotide phosphate - reduced + Ammonium  (cytosol)
   Genes: HMPREF1320_RS01875
   MetaNetX MNXR82980

5. L-Glutamate:NADP+ oxidoreductase (transaminating), EC 1.4.1.13
   2 L-glutamate + Nicotinamide adenine dinucleotide phosphate ⇌ 2-Oxoglutarate + L-glutamine + proton + Nicotinamide adenine dinucleotide phosphate - reduced  (cytosol)
   Genes: unknown gene and HMPREF1320_RS00535
   MetaNetX MNXR31609

6. 1-pyrroline-5-carboxylate dehydrogenase, EC 1.5.1.12
   1-Pyrroline-5-carboxylate + 2 Water + Nicotinamide adenine dinucleotide → L-glutamate + proton + Nicotinamide adenine dinucleotide - reduced  (cytosol)
   Genes: HMPREF1320_RS04255
   MetaNetX MNXR69619

7. 1-pyrroline-5-carboxylate dehydrogenase, EC 1.5.1.12
   L-Glutamate 5-semialdehyde + Water + Nicotinamide adenine dinucleotide → L-glutamate + 2 proton + Nicotinamide adenine dinucleotide - reduced  (cytosol)
   Genes: HMPREF1320_RS04255
   MetaNetX MNXR32297

Subsystem: Glutamate metabolism